A KEGG organism pathway
Organism: Brachybacterium sp. NBEC-018 (Prokaryotes > Bacteria > Actinomycetota > Brachybacterium)
Projected from a reference pathway through KEGG orthologs, so not all of it need apply to this organism.
Only part of this genome's gene assignments is listed here.

Reaction sequence 1 (genes listed for only part of it)
(1) L-Glutamate => N-Acetyl-L-glutamate. Acetyl-CoA + L-Glutamate <=> CoA + N-Acetyl-L-glutamate (R00259, EC 2.3.1.1). Catalysed by glutamate N-acetyltransferase / amino-acid N-acetyltransferase: argJ (NLU66_08750).
(2) N-Acetyl-L-glutamate => N-Acetyl-L-glutamate 5-phosphate. ATP + N-Acetyl-L-glutamate <=> ADP + N-Acetyl-L-glutamate 5-phosphate (R02649, EC 2.7.2.8). Catalysed by acetylglutamate kinase: argB (NLU66_08755).
(3) N-Acetyl-L-glutamate 5-phosphate => N-Acetyl-L-glutamate 5-semialdehyde. N-Acetyl-L-glutamate 5-semialdehyde + Orthophosphate + NADP+ <=> N-Acetyl-L-glutamate 5-phosphate + NADPH + H+ (R03443, EC 1.2.1.38). Catalysed by N-acetyl-gamma-glutamyl-phosphate reductase: argC (NLU66_08745).
(4) N-Acetyl-L-glutamate 5-semialdehyde => N-Acetylornithine. Reaction R02283.
(5) N-Acetylornithine <=> L-Ornithine. N-Acetylornithine + L-Glutamate <=> L-Ornithine + N-Acetyl-L-glutamate (R02282, EC 2.3.1.35). Catalysed by glutamate N-acetyltransferase / amino-acid N-acetyltransferase: argJ.

Reaction sequence 2 (genes listed for only part of it)
(1) Ammonia => L-Glutamine. ATP + L-Glutamate + Ammonia <=> ADP + Orthophosphate + L-Glutamine (R00253, EC 6.3.1.2). Catalysed by glutamine synthetase: NLU66_11625, glnA (NLU66_11650).
(2) L-Glutamine => Carbamoyl phosphate. 2 ATP + L-Glutamine + HCO3- + H2O <=> 2 ADP + Orthophosphate + L-Glutamate + Carbamoyl phosphate (R00575, EC 6.3.5.5). Catalysed by carbamoyl-phosphate synthase large subunit: carB (NLU66_12595); carbamoyl-phosphate synthase small subunit: carA (NLU66_12600).
(3) Carbamoyl phosphate => L-Citrulline. Carbamoyl phosphate + L-Ornithine <=> Orthophosphate + L-Citrulline (R01398, EC 2.1.3.3). Catalysed by ornithine carbamoyltransferase: argF (NLU66_08765).
(4) L-Citrulline => N-(L-Arginino)succinate. Reaction R01954.
(5) N-(L-Arginino)succinate => L-Arginine. N-(L-Arginino)succinate <=> Fumarate + L-Arginine (R01086, EC 4.3.2.1). Catalysed by argininosuccinate lyase: argH (NLU66_08780).
(6) L-Arginine => CO2 + Ammonia. Reaction R13308.

Further reactions
L-Glutamate <=> Ammonia. L-Glutamate + NADP+ + H2O <=> 2-Oxoglutarate + Ammonia + NADPH + H+ (R00248, EC 1.4.1.4). Catalysed by glutamate dehydrogenase (NADP+): gdhA (NLU66_03855).
L-Glutamine => Ammonia. L-Glutamine + H2O <=> L-Glutamate + Ammonia (R00256, EC 3.5.1.2, 6.3.5.5). Catalysed by glutaminase: NLU66_08270, glsA (NLU66_17150); carbamoyl-phosphate synthase large subunit: carB; carbamoyl-phosphate synthase small subunit: carA; phosphoribosylformylglycinamidine synthase subunit PurQ / glutaminase: purQ (NLU66_07935).
Urea => Ammonia + HCO3-. Urea + 2 H2O <=> HCO3- + 2 Ammonia (R13420, EC 3.5.1.5). Catalysed by urease subunit beta: NLU66_17585.
2-Oxoglutarate => L-Glutamate. L-Alanine + 2-Oxoglutarate <=> Pyruvate + L-Glutamate (R00258, EC 2.6.1.2). Catalysed by alanine-synthesizing transaminase: NLU66_16835.

Name of this pathway: Arginine biosynthesis - Brachybacterium sp. NBEC-018
KEGG pathway brha00220
Class: Metabolism > Amino acid metabolism

Modules complete in this genome
Ornithine biosynthesis, glutamate => ornithine (M00028)
